2'-deoxy-alpha-D-ribose 1-phosphate degradation in an organism or community that the file does not name
Subsystem of Cecum.out.p_ctg.gfa.seq.fa.len.linear.fa.bin.510 (ParkinsonLab/ChickenGIT_modeling), a genome-scale metabolic model of an organism or community that the file does not name. It holds 4 reactions and 3 genes.

1. acetaldehyde:NAD+ oxidoreductase (CoA-acetylating) (rxn00171_c0), EC 1.2.1.10
   CoA + NAD + Acetaldehyde ⇌ H+ + Acetyl-CoA + NADH  (cytosol)
   Genes: sequence_1_819017_816456

2. D-Ribose 1,5-phosphomutase (rxn00778_c0), EC 5.4.2.2, 2.7.5.1
   Ribose 1-phosphate ⇌ ribose-5-phosphate  (cytosol)
   Genes: sequence_1_1176593_1178155

3. butanal:NAD+ oxidoreductase (CoA-acylating) (rxn00869_c0), EC 1.2.1.57
   CoA + NAD + Butanal ⇌ H+ + NADH + Butyryl-CoA  (cytosol)
   Genes: sequence_1_819047_816468

4. D-Ribose 1,5-phosphomutase (rxn15115_c0), EC 5.4.2.2, 2.7.5.1
   Ribose 1-phosphate ⇌ alpha-D-Ribose 5-phosphate  (cytosol)
   Genes: sequence_1_1176593_1178155